Other Amino Acid Metabolism in an organism or community that the file does not name
Subsystem of E3R01 (sirno/niche_expansion_data), a genome-scale metabolic model of an organism or community that the file does not name. It holds 3 reactions and 2 genes.
The model file names no subsystems; reactions are grouped by the subsystem or pathway that their identifiers have in BiGG, VMH, KEGG or MetaCyc, so a group may be only a fragment of its pathway.

- Choline + NAD+ → Betaine aldehyde + H+ + NADH in the cytosol. Choline dehydrogenase (EC 1.1.1.1), no gene assigned.
- D-Alanine + H2O + O2 → Hydrogen peroxide + Ammonium + Pyruvate in the cytosol. D amino acid oxidase (EC 1.4.3.3), encoded by SEED_fig_6666666_289140_peg_1305.
- L-Alanine + Reduced glutathione → Cys-Gly + 5 L Glutamyl L alanine in the cytosol. G glutamyltransferase (EC 2.3.2.2), encoded by SEED_fig_6666666_289140_peg_1197.